One subsystem of output (mishakula-group/BioEMMA_article), a genome-scale metabolic model of an organism or community that the file does not name: 3 reactions and 4 genes.

- D-Galactonate => H2O + 2-Dehydro-3-deoxy-D-galactonate in the cytosol. D-Galactonate hydro-lyase (EC 4.2.1.140, 4.2.1.6), encoded by BJKHBEAE_02082 or BJKHBEAE_03047. KEGG R03033; MetaNetX MNXR99957.
- ATP + 2-Dehydro-3-deoxy-D-galactonate => H+ + ADP + 2-Dehydro-3-deoxy-D-galactonate 6-phosphate in the cytosol. ATP:2-dehydro-3-deoxy-galactonokinase (EC 2.7.1.178, 2.7.1.58), encoded by BJKHBEAE_02080. KEGG R03387; MetaNetX MNXR97213.
- 2-Dehydro-3-deoxy-D-galactonate 6-phosphate <=> Pyruvate + Glyceraldehyde3-phosphate in the cytosol. 2-dehydro-3-deoxy-D-galactonate-6-phosphate D-glyceraldehyde-3-phosphate-lyase (pyruvate-forming) (EC 4.1.2.55, 4.1.2.14), encoded by BJKHBEAE_00139. KEGG R01064; MetaNetX MNXR97220.

Genes: BJKHBEAE_00139, BJKHBEAE_02082, BJKHBEAE_03047, BJKHBEAE_02080

Subsystem: D-galactonate degradation